One subsystem of Path2Models BMID000000141942, a genome-scale metabolic model of Xanthomonas campestris pv. campestris (strain 8004): 22 reactions and 26 genes.
The model assigns no subsystems; reactions are grouped by the KEGG pathway of their KEGG reaction, so a group may be only a fragment of its pathway. Arrows are two-way because the pipeline did not curate directions.

1. Succinate-semialdehyde:NADP+ oxidoreductase, EC 1.2.1.16, 1.2.1.79
   2 H(+) + succinate(2-) + NADPH ⇌ 4-oxobutanoate + H2O + NADP(+)  (intracellular)
   Genes: XC_1780 or MetaCyc_GCQG_1782_MONOMER
   KEGG R00714

2. Succinate-semialdehyde:NAD+ oxidoreductase, EC 1.2.1.16, 1.2.1.24
   2 H(+) + NADH(2-) + succinate(2-) ⇌ 4-oxobutanoate + H2O + NAD(+)  (intracellular)
   Genes: XC_1780
   KEGG R00713

3. 3,4-dihydroxyphenylethyleneglycol:NAD+ oxidoreductase, EC 1.1.1.1
   3,4-dihydroxyphenylethyleneglycol + NAD(+) ⇌ H(+) + NADH(2-) + 3,4-dihydroxymandelaldehyde  (intracellular)
   Genes: XC_0686 or XC_0775 or MetaCyc_GCQG_29_MONOMER or MetaCyc_GCQG_684_MONOMER or MetaCyc_GCQG_773_MONOMER or MetaCyc_GCQG_1383_MONOMER or MetaCyc_GCQG_3042_MONOMER
   KEGG R04880

4. 4-[(1R)-2-Amino-1-hydroxyethyl]-1,2-benzenediol:oxygen oxidoreductase(deaminating)(flavin-containing), EC 1.4.3.4
   H(+) + H2O + dioxygen + noradrenaline ⇌ H(+) + NH4(+) + 3,4-dihydroxymandelaldehyde + hydrogen peroxide  (intracellular)
   Genes: XC_0886
   KEGG R02532

5. 4-[(1R)-1-Hydroxy-2-(methylamino)ethyl]-1,2-benzenediol:oxygen oxidoreductase(deaminating)(flavin-containing), EC 1.4.3.4
   H2O + R-adrenaline + dioxygen ⇌ 3,4-dihydroxymandelaldehyde + hydrogen peroxide + methylammonium  (intracellular)
   Genes: XC_0886
   KEGG R02919

6. L-Metanephrine:oxygen oxidoreductase (deaminating) (flavin-containing), EC 1.4.3.4
   H(+) + H2O + dioxygen + Metanephrine ⇌ H(+) + 3-methoxy-4-hydroxyphenylglycolaldehyde + hydrogen peroxide + methylammonium  (intracellular)
   Genes: XC_0886
   KEGG R04894

7. L-Normetanephrine:oxygen oxidoreductase (deaminating) (copper-containing), EC 1.4.3.4
   H2O + dioxygen + L-Normetanephrine ⇌ NH4(+) + 3-methoxy-4-hydroxyphenylglycolaldehyde + hydrogen peroxide  (intracellular)
   Genes: XC_0886
   KEGG R04893

8. 4-(2-Aminoethyl)-1,2-benzenediol:oxygen oxidoreductase(deaminating)(flavin-containing), EC 1.4.3.21, 1.4.3.4, 1.4.3.6, 1.4.9.2
   H2O + dopamine + dioxygen ⇌ 3,4-dihydroxyphenylacetaldehyde + NH4(+) + hydrogen peroxide  (intracellular)
   Genes: XC_0886
   KEGG R04300

9. 3-Methoxytyramine:oxygen oxidoreductase (deaminating) (copper-containing), EC 1.4.3.4
   H2O + 3-methoxytyramine + dioxygen ⇌ NH4(+) + hydrogen peroxide + (4-hydroxy-3-methoxyphenyl)acetaldehyde  (intracellular)
   Genes: XC_0886
   KEGG R04890

10. Tyramine:oxygen oxidoreductase(deaminating)(flavin-containing), EC 1.4.3.21, 1.4.3.22, 1.4.3.4, 1.4.3.6, 1.4.9.2
   H2O + dioxygen + tyramine ⇌ NH4(+) + hydrogen peroxide + (4-hydroxyphenyl)acetaldehyde  (intracellular)
   Genes: XC_0886
   KEGG R02382

11. 4-Hydroxyphenylethanol:NAD+ oxidoreductase, EC 1.1.1.1, 1.1.1.90
   H(+) + NADH(2-) + (4-hydroxyphenyl)acetaldehyde ⇌ 2-(4-hydroxyphenyl)ethanol + NAD(+)  (intracellular)
   Genes: MetaCyc_GCQG_29_MONOMER or MetaCyc_GCQG_684_MONOMER or MetaCyc_GCQG_773_MONOMER or MetaCyc_GCQG_1383_MONOMER or MetaCyc_GCQG_3042_MONOMER
   KEGG R04304

12. 5-carboxymethyl-2-hydroxymuconic-semialdehyde:NAD+ oxidoreductase, EC 1.1.1.312, 1.2.1.45, 1.2.1.60
   2 H(+) + NADH(2-) + (3E)-5-oxopent-3-ene-1,2,5-tricarboxylate ⇌ 5-Carboxymethyl-2-hydroxymuconic semialdehyde + H2O + NAD(+)  (intracellular)
   Genes: MetaCyc_GCQG_102_MONOMER
   KEGG R04418

13. 3,4-Dihydroxyphenylacetate:oxygen 2,3-oxidoreductase (decyclizing), EC 1.13.11.15
   H(+) + 5-Carboxymethyl-2-hydroxymuconic semialdehyde ⇌ dioxygen + (3,4-dihydroxyphenyl)acetate  (intracellular)
   KEGG R03303

14. 4-Hydroxyphenylpyruvate:oxygen oxidoreductase (hydroxylating,decarboxylating), EC 1.13.11.27
   CO(2) + homogentisate ⇌ 3-(4-hydroxyphenyl)pyruvate + dioxygen  (intracellular)
   Genes: XC_0450 or MetaCyc_GCQG_447_MONOMER
   KEGG R02521

15. L-tyrosine:2-oxoglutarate aminotransferase, EC 2.6.1.1, 2.6.1.5, 2.6.1.57, 2.6.1.9
   2-oxoglutarate + L-tyrosine zwitterion ⇌ 3-(4-hydroxyphenyl)pyruvate + L-glutamate  (intracellular)
   Genes: XC_0889 or XC_2379 or XC_2665 or XC_0100 or MetaCyc_GCQG_98_MONOMER
   KEGG R00734

16. L-Tyrosine:oxygen oxidoreductase (deaminating), EC 1.4.3.2
   H(+) + H2O + dioxygen + L-tyrosine zwitterion ⇌ H(+) + NH4(+) + 3-(4-hydroxyphenyl)pyruvate + hydrogen peroxide  (intracellular)
   Genes: XC_0100 or XC_0889 or XC_2379 or XC_2665
   KEGG R00729

17. L-tyrosine:pyruvate aminotransferase, EC 2.6.1.58
   pyruvate + L-tyrosine zwitterion ⇌ 3-(4-hydroxyphenyl)pyruvate + L-alanine zwitterion  (intracellular)
   Genes: XC_0100 or XC_0889 or XC_2379 or XC_2665
   KEGG R09254

18. Homogentisate:oxygen 1,2-oxidoreductase (decyclizing), EC 1.13.11.5
   H(+) + 4-maleylacetoacetate ⇌ homogentisate + dioxygen  (intracellular)
   Genes: XC_0452 or MetaCyc_GCQG_449_MONOMER
   KEGG R02519

19. 4-hydroxy-2-oxo-heptandioate succinate semialdehyde-lyase (pyruvate-forming), EC 4.1.2.-, 4.1.2.n4
   4-oxobutanoate + pyruvate ⇌ 4-hydroxy-2-ketopimelate  (intracellular)
   Genes: XC_1109
   KEGG R01645, R01647

20. R04895, EC 4.2.1.-
   2-oxohept-3-enedioate + H2O ⇌ 4-hydroxy-2-ketopimelate  (intracellular)
   KEGG R04895, R06897

21. 4-Maleylacetoacetate cis-trans-isomerase, EC 5.2.1.2
   4-maleylacetoacetate ⇌ 4-fumarylacetoacetate(2-)  (intracellular)
   Genes: XC_3641 or MetaCyc_GCQG_3666_MONOMER
   KEGG R03181

22. 4-fumarylacetoacetate fumarylhydrolase, EC 3.7.1.2
   H2O + 4-fumarylacetoacetate(2-) ⇌ H(+) + acetoacetate + fumarate(2-)  (intracellular)
   Genes: XC_3642 or MetaCyc_GCQG_1008_MONOMER or MetaCyc_GCQG_3667_MONOMER
   KEGG R01364

Genes: XC_0450, MetaCyc_GCQG_447_MONOMER, XC_1780, MetaCyc_GCQG_1782_MONOMER, XC_0886, XC_0686, XC_0775, MetaCyc_GCQG_29_MONOMER, MetaCyc_GCQG_684_MONOMER, MetaCyc_GCQG_773_MONOMER, MetaCyc_GCQG_1383_MONOMER, MetaCyc_GCQG_3042_MONOMER, XC_3641, MetaCyc_GCQG_3666_MONOMER, XC_0452, MetaCyc_GCQG_449_MONOMER, XC_1109, XC_0889, XC_2379, XC_2665, XC_0100, MetaCyc_GCQG_98_MONOMER, XC_3642, MetaCyc_GCQG_1008_MONOMER, MetaCyc_GCQG_3667_MONOMER, MetaCyc_GCQG_102_MONOMER

Subsystem: Tyrosine metabolism